Path2Models BMID000000140983: Fatty acid degradation
Organism: Escherichia coli (strain K12 / MC4100 / BW2952)
35 reactions and 27 genes.
The model assigns no subsystems; reactions are grouped by the KEGG pathway of their KEGG reaction, so a group may be only a fragment of its pathway. Arrows are two-way because the pipeline did not curate directions.

reaction | equation | compartment | EC | gene rule | PMID
MNXR54966_i: Palmitoyl-CoA:oxygen 2-oxidoreductase | H(+) + palmitoyl-CoA + FAD ⇌ H(+) + FADH2 + (E)-hexadec-2-enoyl-CoA | intracellular | 1.3.3.6, 1.3.8.7, 1.3.8.8, 1.3.8.9, 1.3.99.-, 1.3.99.13, 1.3.99.3 | BWG_0207 | -
MNXR1871_i: (S)-3-Hydroxyhexadecanoyl-CoA hydro-lyase | H2O + (E)-hexadec-2-enoyl-CoA ⇌ (S)-3-hydroxypalmitoyl-CoA | intracellular | 4.2.1.17, 4.2.1.74 | BWG_1222 or BWG_2113 or BWG_3522 | -
MNXR2906_i: (S)-3-Hydroxyhexadecanoyl-CoA:NAD+ oxidoreductase | H(+) + NADH(2-) + 3-oxopalmitoyl-CoA(4-) ⇌ NAD(+) + (S)-3-hydroxypalmitoyl-CoA | intracellular | 1.1.1.211, 1.1.1.35 | BWG_2113 or BWG_3522 | -
MNXR2899_i: (S)-3-Hydroxybutanoyl-CoA:NAD+ oxidoreductase | H(+) + NADH(2-) + acetoacetyl-CoA(4-) ⇌ (S)-3-hydroxybutanoyl-CoA(4-) + NAD(+) | intracellular | 1.1.1.157, 1.1.1.211, 1.1.1.35 | BWG_2113 or BWG_3522 or BWG_1224 | -
MNXR1863_i: (S)-3-Hydroxybutanoyl-CoA hydro-lyase | H2O + crotonoyl-CoA(4-) ⇌ (S)-3-hydroxybutanoyl-CoA(4-) | intracellular | 4.2.1.-, 4.2.1.116, 4.2.1.17, 4.2.1.55 | BWG_1222 or BWG_2113 or BWG_3522 or MetaCyc_GI18_1259_MONOMER or MetaCyc_GI18_1266_MONOMER | -
MNXR6494_i: (S)-3-Hydroxybutanoyl-CoA 3-epimerase | (R)-3-hydroxybutanoyl-CoA(4-) ⇌ (S)-3-hydroxybutanoyl-CoA(4-) | intracellular | 5.1.2.3 | BWG_2113 or BWG_3522 | -
MNXR2901_i: (S)-hydroxyhexanoyl-CoA:NAD+ oxidoreductase | H(+) + NADH(2-) + 3-oxohexanoyl-CoA ⇌ (S)-3-hydroxyhexanoyl-CoA + NAD(+) | intracellular | 1.1.1.211, 1.1.1.35 | BWG_2113 or BWG_3522 | -
MNXR1866_i: (S)-Hydroxyhexanoyl-CoA hydro-lyase | H2O + trans-hex-2-enoyl-CoA ⇌ (S)-3-hydroxyhexanoyl-CoA | intracellular | 4.2.1.-, 4.2.1.17, 4.2.1.74 | BWG_1222 or BWG_2113 or BWG_3522 | -
MNXR2902_i: (S)-hydroxyoctanoyl-CoA:NAD+ oxidoreductase | H(+) + NADH(2-) + 3-oxooctanoyl-CoA ⇌ (S)-3-hydroxyoctanoyl-CoA + NAD(+) | intracellular | 1.1.1.211, 1.1.1.35 | BWG_2113 or BWG_3522 | -
MNXR1867_i: (S)-Hydroxyoctanoyl-CoA hydro-lyase | H2O + trans-oct-2-enoyl-CoA ⇌ (S)-3-hydroxyoctanoyl-CoA | intracellular | 4.2.1.17, 4.2.1.74 | BWG_1222 or BWG_2113 or BWG_3522 | -
MNXR2903_i: (S)-hydroxydecanoyl-CoA:NAD+ oxidoreductase | H(+) + NADH(2-) + 3-oxodecanoyl-CoA ⇌ (S)-3-hydroxydecanoyl-CoA + NAD(+) | intracellular | 1.1.1.211, 1.1.1.35 | BWG_2113 or BWG_3522 | -
MNXR1868_i: (S)-Hydroxydecanoyl-CoA hydro-lyase | H2O + trans-dec-2-enoyl-CoA ⇌ (S)-3-hydroxydecanoyl-CoA | intracellular | 4.2.1.17, 4.2.1.74 | BWG_1222 or BWG_2113 or BWG_3522 or MetaCyc_GI18_1259_MONOMER or MetaCyc_GI18_1266_MONOMER | -
MNXR2904_i: (S)-3-hydroxydodecanoyl-CoA:NAD+ oxidoreductase | H(+) + NADH(2-) + 3-oxolauroyl-CoA ⇌ (S)-3-hydroxylauroyl-CoA + NAD(+) | intracellular | 1.1.1.211, 1.1.1.35 | BWG_2113 or BWG_3522 | -
MNXR1869_i: (S)-3-Hydroxydodecanoyl-CoA hydro-lyase | H2O + trans-dodec-2-enoyl-CoA(4-) ⇌ (S)-3-hydroxylauroyl-CoA | intracellular | 4.2.1.17, 4.2.1.74 | BWG_1222 or BWG_2113 or BWG_3522 | -
MNXR5765_i: primary_alcohol:NAD+ oxidoreductase | H(+) + NADH(2-) + aldehyde ⇌ NAD(+) + a primary alcohol | intracellular | 1.1.1.1, 1.1.1.71 | BWG_0245 or BWG_1066 or BWG_1299 or BWG_3279 or MetaCyc_GI18_257_MONOMER or MetaCyc_GI18_1109_MONOMER or MetaCyc_GI18_1344_MONOMER or MetaCyc_GI18_2833_MONOMER or MetaCyc_GI18_3408_MONOMER | -
MNXR2905_i: (S)-3-Hydroxytetradecanoyl-CoA:NAD+ oxidoreductase | H(+) + NADH(2-) + 3-oxotetradecanoyl-CoA ⇌ (S)-3-hydroxytetradecanoyl-CoA + NAD(+) | intracellular | 1.1.1.211, 1.1.1.35 | BWG_2113 or BWG_3522 | -
MNXR1870_i: (S)-3-Hydroxytetradecanoyl-CoA hydro-lyase | H2O + trans-tetradec-2-enoyl-CoA ⇌ (S)-3-hydroxytetradecanoyl-CoA | intracellular | 4.2.1.17, 4.2.1.74 | BWG_1222 or BWG_2113 or BWG_3522 | -
MNXR20782_i: rubredoxin:NAD+ oxidoreductase | H(+) + 2 a reduced rubredoxin + NAD(+) ⇌ NADH(2-) + 2 an oxidized rubredoxin | intracellular | 1.18.1.1, 1.18.1.3, 1.18.1.4 | BWG_2306 | -
MNXR5569_i: Aldehyde:NAD+ oxidoreductase | H2O + aldehyde + NAD(+) ⇌ 2 H(+) + NADH(2-) + fatty acid anion | intracellular | 1.2.1.3, 1.2.1.5 | MetaCyc_GI18_1259_MONOMER or MetaCyc_GI18_1285_MONOMER or MetaCyc_GI18_3407_MONOMER | -
MNXR54963_i: Decanoyl-CoA:(acceptor) 2,3-oxidoreductase | H(+) + FADH2 + trans-dec-2-enoyl-CoA ⇌ H(+) + decanoyl-CoA + FAD | intracellular | 1.3.3.6, 1.3.8.7, 1.3.8.8, 1.3.99.-, 1.3.99.13, 1.3.99.3 | BWG_0207 | -
MNXR346_i: Decanoyl-CoA:acetyl-CoA C-acyltransferase | CoA + 3-oxolauroyl-CoA ⇌ acetyl-CoA(4-) + decanoyl-CoA | intracellular | 2.3.1.155, 2.3.1.16, 2.3.1.9 | BWG_2114 or BWG_3521 | -
MNXR343_i: butanoyl-CoA:acetyl-CoA C-butanoyltransferase | CoA + 3-oxohexanoyl-CoA ⇌ acetyl-CoA(4-) + butanoyl-CoA | intracellular | 2.3.1.155, 2.3.1.16, 2.3.1.9 | BWG_1998 or BWG_2580 or BWG_2114 or BWG_3521 | -
MNXR344_i: Hexanoyl-CoA:acetyl-CoA C-acyltransferase | CoA + 3-oxooctanoyl-CoA ⇌ acetyl-CoA(4-) + hexanoyl-CoA | intracellular | 2.3.1.155, 2.3.1.16, 2.3.1.9 | BWG_2114 or BWG_3521 | -
MNXR345_i: Octanoyl-CoA:acetyl-CoA C-acyltransferase | CoA + 3-oxodecanoyl-CoA ⇌ acetyl-CoA(4-) + octanoyl-CoA(4-) | intracellular | 2.3.1.155, 2.3.1.16, 2.3.1.9 | BWG_2114 or BWG_3521 | -
MNXR347_i: Lauroyl-CoA:acetyl-CoA C-acyltransferase | CoA + 3-oxotetradecanoyl-CoA ⇌ acetyl-CoA(4-) + lauroyl-CoA(4-) | intracellular | 2.3.1.155, 2.3.1.16, 2.3.1.9 | BWG_2114 or BWG_3521 | -
MNXR348_i: myristoyl-CoA:acetylCoA C-myristoyltransferase | CoA + 3-oxopalmitoyl-CoA(4-) ⇌ acetyl-CoA(4-) + myristoyl-CoA(4-) | intracellular | 2.3.1.155, 2.3.1.16, 2.3.1.9 | BWG_2114 or BWG_3521 | -
MNXR341_i: Acetyl-CoA:acetyl-CoA C-acetyltransferase | CoA + acetoacetyl-CoA(4-) ⇌ 2 acetyl-CoA(4-) | intracellular | 2.3.1.16, 2.3.1.9 | BWG_1998 or BWG_2580 | -
MNXR54965_i: Tetradecanoyl-CoA:(acceptor) 2,3-oxidoreductase | H(+) + myristoyl-CoA(4-) + FAD ⇌ H(+) + FADH2 + trans-tetradec-2-enoyl-CoA | intracellular | 1.3.3.6, 1.3.8.7, 1.3.8.8, 1.3.8.9, 1.3.99.-, 1.3.99.13, 1.3.99.3 | BWG_0207 | -
MNXR54964_i: Lauroyl-CoA:(acceptor) 2,3-oxidoreductase | H(+) + lauroyl-CoA(4-) + FAD ⇌ H(+) + FADH2 + trans-dodec-2-enoyl-CoA(4-) | intracellular | 1.3.3.6, 1.3.8.7, 1.3.8.8, 1.3.99.-, 1.3.99.13, 1.3.99.3 | BWG_0207 | -
MNXR54962_i: Octanoyl-CoA:oxygen 2-oxidoreductase | H(+) + octanoyl-CoA(4-) + FAD ⇌ H(+) + FADH2 + trans-oct-2-enoyl-CoA | intracellular | 1.3.3.6, 1.3.8.7, 1.3.8.8, 1.3.99.-, 1.3.99.13, 1.3.99.3 | BWG_0207 | -
MNXR54961_i: Hexanoyl-CoA:(acceptor) 2,3-oxidoreductase | H(+) + FADH2 + trans-hex-2-enoyl-CoA ⇌ H(+) + hexanoyl-CoA + FAD | intracellular | 1.3.3.6, 1.3.8.1, 1.3.8.7, 1.3.8.8, 1.3.99.-, 1.3.99.13, 1.3.99.2, 1.3.99.3 | BWG_0207 | -
MNXR54960_i: Butanoyl-CoA:oxygen 2-oxidoreductase | H(+) + crotonoyl-CoA(4-) + FADH2 ⇌ H(+) + butanoyl-CoA + FAD | intracellular | 1.3.3.6, 1.3.8.1, 1.3.8.7, 1.3.99.-, 1.3.99.2, 1.3.99.3 | BWG_0207 | -
MNXR59248_i: Long-chain-fatty-acid:[acyl-carrier-protein] ligase (AMP-forming) | ATP + oleate + holo-[acyl-carrier protein] ⇌ diphosphate(3-) + AMP + acyl-[acyl-carrier protein] | intracellular | 6.2.1.20 | BWG_2572 or MetaCyc_GI18_2673_MONOMER | -
MNXR2003_i: Palmitate:CoA ligase (AMP-forming) | diphosphate(3-) + AMP + palmitoyl-CoA ⇌ palmitate + CoA + ATP | intracellular | 6.2.1.12, 6.2.1.3 | BWG_1618 or MetaCyc_GI18_1668_MONOMER | -
MNXR41664_i: cis,cis-3,6-Dodecadienoyl-CoA delta3-cis-delta2-trans-isomerase | trans,cis-Lauro-2,6-dienoyl-CoA ⇌ cis,cis-3,6-Dodecadienoyl-CoA | intracellular | 5.3.3.8 | BWG_2113 or BWG_3522 | -